A KEGG organism pathway
Organism: Lacticaseibacillus paracasei Zhang (Prokaryotes > Bacteria > Bacilli > Lacticaseibacillus) (part 5 of 5)
Projected from a reference pathway through KEGG orthologs, so not all of it need apply to this organism.

Further reactions:
* Raffinose <=> Melibiose. Raffinose + H2O <=> Melibiose + D-Fructose (R02410, EC 3.2.1.26). Catalysed by beta-fructofuranosidase: LCAZH_2064.
* Melibiose <=> D-Glucose. Melibiose + H2O <=> D-Galactose + D-Glucose (R01101, EC 3.2.1.22). Catalysed by alpha-galactosidase: LCAZH_0992, LCAZH_2042.
* Stachyose <=> D-Gal alpha 1->6D-Gal alpha 1->6D-Glucose. Stachyose + H2O <=> D-Gal alpha 1->6D-Gal alpha 1->6D-Glucose + D-Fructose (R03635, EC 3.2.1.26). Catalysed by beta-fructofuranosidase: LCAZH_2064.
* D-Gal alpha 1->6D-Gal alpha 1->6D-Glucose <=> D-Galactose. D-Gal alpha 1->6D-Gal alpha 1->6D-Glucose + H2O <=> D-Galactose + Melibiose (R05549, EC 3.2.1.22). Catalysed by alpha-galactosidase: LCAZH_0992, LCAZH_2042.
* Raffinose <=> Stachyose. Stachyose + H2O <=> Raffinose + D-Galactose (R03634, EC 3.2.1.22). Catalysed by alpha-galactosidase: LCAZH_0992, LCAZH_2042.
* sn-Glycerol 3-phosphate <=> Glycerone phosphate. sn-Glycerol 3-phosphate + NAD+ <=> Glycerone phosphate + NADH + H+ (R00842, EC 1.1.1.94). Catalysed by glycerol-3-phosphate dehydrogenase (NAD(P)+): LCAZH_0890.
* sn-Glycerol 3-phosphate <=> Glycerone phosphate. sn-Glycerol 3-phosphate + NADP+ <=> Glycerone phosphate + NADPH + H+ (R00844, EC 1.1.1.94). Catalysed by glycerol-3-phosphate dehydrogenase (NAD(P)+): LCAZH_0890.
* sn-Glycerol 3-phosphate <=> Glycerone phosphate. sn-Glycerol 3-phosphate + Oxygen <=> Glycerone phosphate + Hydrogen peroxide (R00846, EC 1.1.3.21). Catalysed by alpha-glycerophosphate oxidase: LCAZH_0593.
* sn-Glycerol 3-phosphate <=> Glycerol. ATP + Glycerol <=> ADP + sn-Glycerol 3-phosphate (R00847, EC 2.7.1.30). Catalysed by glycerol kinase: LCAZH_0594, LCAZH_2627.
* sn-Glycerol 3-phosphate <=> 1-Acyl-sn-glycerol 3-phosphate. Acyl phosphate + sn-Glycerol 3-phosphate <=> 1-Acyl-sn-glycerol 3-phosphate + Orthophosphate (R12241, EC 2.3.1.275). Catalysed by acyl phosphate:glycerol-3-phosphate acyltransferase: LCAZH_1393.
* 1,2-Diacyl-sn-glycerol <=> Phosphatidate. ATP + 1,2-Diacyl-sn-glycerol <=> ADP + Phosphatidate (R02240, EC 2.7.1.107). Catalysed by diacylglycerol kinase (ATP): LCAZH_1039.
* Diglucosyldiacylglycerol <=> Glycerophosphoglycoglycerolipid. Phosphatidylglycerol + Diglucosyldiacylglycerol <=> 1,2-Diacyl-sn-glycerol + Glycerophosphoglycoglycerolipid (R05081, EC 2.7.8.20). Catalysed by lipoteichoic acid synthase: LCAZH_1106, LCAZH_2932.
* 1,2-Diacyl-sn-glycerol <=> 1,2-Diacyl-3-alpha-D-glucosyl-sn-glycerol. UDP-glucose + 1,2-Diacyl-sn-glycerol <=> UDP + 1,2-Diacyl-3-alpha-D-glucosyl-sn-glycerol (R10850, EC 2.4.1.337). Catalysed by 1,2-diacylglycerol 3-alpha-glucosyltransferase: LCAZH_0804.
* alpha-Kojibiosyldiacylglycerol <=> Glycerophosphoglycoglycerolipid. Phosphatidylglycerol + alpha-Kojibiosyldiacylglycerol <=> 1,2-Diacyl-sn-glycerol + Glycerophosphoglycoglycerolipid (R10849, EC 2.7.8.20). Catalysed by lipoteichoic acid synthase: LCAZH_1106, LCAZH_2932.
* N-Acetyl-D-glucosamine 6-phosphate <=> D-Glucosamine 6-phosphate. N-Acetyl-D-glucosamine 6-phosphate + H2O <=> D-Glucosamine 6-phosphate + Acetate (R02059, EC 3.5.1.25). Catalysed by N-acetylglucosamine-6-phosphate deacetylase: LCAZH_0317, LCAZH_1799.
* N-Acetyl-D-glucosamine 6-phosphate <=> N-Acetylmuramic acid 6-phosphate. (R)-Lactate + N-Acetyl-D-glucosamine 6-phosphate <=> N-Acetylmuramic acid 6-phosphate + H2O (R08555, EC 4.2.1.126). Catalysed by N-acetylmuramic acid 6-phosphate etherase: LCAZH_0124, LCAZH_2785.
* Lactosylceramide <=> Globotriaosylceramide. H2O + Globotriaosylceramide <=> D-Galactose + Lactosylceramide (R05961, EC 3.2.1.22). Catalysed by alpha-galactosidase: LCAZH_0992, LCAZH_2042.
* Globotriaosylceramide <=> Globoside. H2O + Globoside <=> N-Acetyl-D-galactosamine + Globotriaosylceramide (R05963, EC 3.2.1.52). Catalysed by hexosaminidase: LCAZH_0311.
* GM3 <=> GM2. GM2 + H2O <=> GM3 + N-Acetyl-D-galactosamine (R06004, EC 3.2.1.52). Catalysed by hexosaminidase: LCAZH_0311.
* 5-Dehydro-4-deoxy-D-glucuronate <=> (4S)-4,6-Dihydroxy-2,5-dioxohexanoate (R04383, EC 5.3.1.17). Catalysed by 4-deoxy-L-threo-5-hexosulose-uronate ketol-isomerase: LCAZH_2669.
* CDP-diacylglycerol <=> Phosphatidylglycerophosphate. CDP-diacylglycerol + sn-Glycerol 3-phosphate <=> CMP + Phosphatidylglycerophosphate (R01801, EC 2.7.8.5). Catalysed by CDP-diacylglycerol---glycerol-3-phosphate 3-phosphatidyltransferase: LCAZH_0863.
* Cardiolipin <=> Phosphatidylglycerol. 2 Phosphatidylglycerol <=> Cardiolipin + Glycerol (R07390, EC 2.7.8.-). Catalysed by cardiolipin synthase A/B: LCAZH_1254, LCAZH_1454.
* D-Glucose 6-phosphate <=> D-Glucose. ATP + D-Glucose <=> ADP + D-Glucose 6-phosphate (R00299, EC 2.7.1.2). Catalysed by glucokinase: LCAZH_1649.
* D-Glucose 6-phosphate <=> D-Fructose 6-phosphate (R00771, EC 5.3.1.9). Catalysed by glucose-6-phosphate isomerase: LCAZH_1110.
* Lactosylceramide sulfate <=> Gangliotriaosylceramide-II3 sulfate. Gangliotriaosylceramide-II3 sulfate + H2O <=> Lactosylceramide sulfate + N-Acetyl-D-galactosamine (R12963, EC 3.2.1.52). Catalysed by hexosaminidase: LCAZH_0311.
* Cys-Gly <=> Glycine + L-Cysteine. Cys-Gly + H2O <=> L-Cysteine + Glycine (R00899, EC 3.4.11.2). Catalysed by aminopeptidase N: LCAZH_0499.
* Glutathione <=> R-S-Glutathione. RX + Glutathione <=> Halide + R-S-Glutathione (R03522, EC 2.5.1.18). Catalysed by glutathione S-transferase: LCAZH_1208.
* R-S-Cysteinylglycine <=> S-Substituted L-cysteine. R-S-Cysteinylglycine + H2O <=> S-Substituted L-cysteine + Glycine (R04951, EC 3.4.11.2). Catalysed by aminopeptidase N: LCAZH_0499.
* Glutathione disulfide <=> Glutathione. 2 Glutathione + NADP+ <=> Glutathione disulfide + NADPH + H+ (R00115, EC 1.8.1.7). Catalysed by glutathione reductase (NADPH): LCAZH_2147, LCAZH_2595.
* Glutathione disulfide <=> Glutathione. Hydrogen peroxide + 2 Glutathione <=> Glutathione disulfide + 2 H2O (R00274, EC 1.11.1.9). Catalysed by glutathione peroxidase: LCAZH_0836.
* L-Fuculose 1-phosphate <=> Glycerone phosphate. L-Fuculose 1-phosphate <=> Glycerone phosphate + (S)-Lactaldehyde (R02262, EC 4.1.2.17). Catalysed by L-fuculose-phosphate aldolase: LCAZH_2645.
* Peptide <=> L-Proline. Peptide + H2O <=> L-Proline + Peptide (R00135, EC 3.4.11.5). Catalysed by proline iminopeptidase: LCAZH_0693, LCAZH_1922, LCAZH_2569.
* 4-Hydroxy-2-oxoglutarate <=> Glyoxylate. 4-Hydroxy-2-oxoglutarate <=> Pyruvate + Glyoxylate (R00470, EC 4.1.3.42). Catalysed by 2-dehydro-3-deoxyphosphogluconate aldolase / (4S)-4-hydroxy-2-oxoglutarate aldolase: LCAZH_0058, LCAZH_2635, LCAZH_2714, LCAZH_2967.
* L-Asparagine <=> L-Aspartate. L-Asparagine + H2O <=> L-Aspartate + Ammonia (R00485, EC 3.5.1.1). Catalysed by L-asparaginase: LCAZH_2223.
* L-Asparagine <=> L-Aspartate. ATP + L-Aspartate + L-Glutamine + H2O <=> AMP + Diphosphate + L-Asparagine + L-Glutamate (R00578, EC 6.3.5.4). Catalysed by asparagine synthase (glutamine-hydrolysing): LCAZH_2123.
* ITP <=> IDP. ATP + IDP <=> ADP + ITP (R00722, EC 2.7.4.6). Catalysed by nucleoside-diphosphate kinase: LCAZH_0691.
* Ethanol <=> Acetaldehyde. Ethanol + NAD+ <=> Acetaldehyde + NADH + H+ (R00754, EC 1.1.1.1). Catalysed by acetaldehyde dehydrogenase / alcohol dehydrogenase: LCAZH_0718.
* Maltose 6'-phosphate <=> D-Glucose 6-phosphate. H2O + Maltose 6'-phosphate <=> D-Glucose + D-Glucose 6-phosphate (R00838, EC 3.2.1.122). Catalysed by maltose-6'-phosphate glucosidase: LCAZH_2682.
* D-Sorbitol <=> D-Fructose. D-Sorbitol + NAD+ <=> D-Fructose + NADH + H+ (R00875, EC 1.1.1.14, 1.1.1.-). Catalysed by L-iditol 2-dehydrogenase: LCAZH_2767; galactitol 2-dehydrogenase / sorbitol dehydrogenase: LCAZH_2763.
* D-Ribose <=> D-Ribose 5-phosphate. ATP + D-Ribose <=> ADP + D-Ribose 5-phosphate (R01051, EC 2.7.1.15). Catalysed by ribokinase: LCAZH_0359.
* ADP-ribose <=> D-Ribose 5-phosphate. ADP-ribose + H2O <=> AMP + D-Ribose 5-phosphate (R01054, EC 3.6.1.13, 3.6.1.-). Catalysed by ADP-ribose diphosphatase: LCAZH_1278, LCAZH_1425.
* Butanal <=> Butanoyl-CoA. Butanal + CoA + NAD+ <=> Butanoyl-CoA + NADH + H+ (R01172, EC 1.2.1.10). Catalysed by acetaldehyde dehydrogenase / alcohol dehydrogenase: LCAZH_0718.
* Butanoylphosphate <=> Butanoyl-CoA. Butanoyl-CoA + Orthophosphate <=> CoA + Butanoylphosphate (R01174, EC 2.3.1.19). Catalysed by phosphate butyryltransferase: LCAZH_1436.
* Cob(I)alamin <=> Cobamide coenzyme. ATP + Cob(I)alamin <=> Triphosphate + Cobamide coenzyme (R01492, EC 2.5.1.17). Catalysed by cob(I)alamin adenosyltransferase: LCAZH_2255.
* Butanoylphosphate <=> Butanoic acid. ATP + Butanoic acid <=> ADP + Butanoylphosphate (R01688, EC 2.7.2.7). Catalysed by butyrate kinase: LCAZH_1435.
* D-Mannitol 1-phosphate <=> D-Fructose 6-phosphate. D-Mannitol 1-phosphate + NAD+ <=> D-Fructose 6-phosphate + NADH + H+ (R00758, EC 1.1.1.17). Catalysed by mannitol-1-phosphate 5-dehydrogenase: LCAZH_0415, LCAZH_2892.
* (S)-Lactaldehyde <=> (S)-Lactate. (S)-Lactaldehyde + NAD+ + H2O <=> (S)-Lactate + NADH + H+ (R01446, EC 1.2.1.22). Catalysed by lactaldehyde dehydrogenase / glycolaldehyde dehydrogenase: LCAZH_2390.
* Nicotinamide-beta-riboside <=> Nicotinamide. Nicotinamide-beta-riboside + Orthophosphate <=> Nicotinamide + alpha-D-Ribose 1-phosphate (R02294, EC 2.4.2.1). Catalysed by purine-nucleoside phosphorylase: LCAZH_0299.
* Nicotinamide D-ribonucleotide <=> NAD+. ATP + Nicotinamide D-ribonucleotide <=> Diphosphate + NAD+ (R00137, EC 2.7.7.18). Catalysed by nicotinate-nucleotide adenylyltransferase: LCAZH_1677.
* Deoxycytidine <=> Deoxyuridine. Deoxycytidine + H2O <=> Deoxyuridine + Ammonia (R02485, EC 3.5.4.5). Catalysed by cytidine deaminase: LCAZH_1502.
* Deoxyuridine <=> dUMP. ATP + Deoxyuridine <=> ADP + dUMP (R02099, EC 2.7.1.21). Catalysed by thymidine kinase: LCAZH_1142.
* Deoxyuridine <=> Uracil. Deoxyuridine + Orthophosphate <=> Uracil + 2-Deoxy-D-ribose 1-phosphate (R02484, EC 2.4.2.2, 2.4.2.1). Catalysed by pyrimidine-nucleoside phosphorylase: LCAZH_2172; purine-nucleoside phosphorylase: LCAZH_0299.
* Mannitol <=> D-Mannitol 1-phosphate. Protein N(pi)-phospho-L-histidine + Mannitol <=> Protein histidine + D-Mannitol 1-phosphate (R02704, EC 2.7.1.197). Catalysed by mannitol PTS system EIIA component: LCAZH_2893; mannitol PTS system EIICBA or EIICB component: LCAZH_0414, LCAZH_2895.
* beta-D-Fructose 6-phosphate <=> alpha-D-Glucose 6-phosphate. alpha-D-Glucose 6-phosphate <=> beta-D-Fructose 6-phosphate (R02740, EC 5.3.1.9). Catalysed by glucose-6-phosphate isomerase: LCAZH_1110.
* 2-Deoxy-D-ribose 1-phosphate <=> 2-Deoxy-D-ribose 5-phosphate (R02749, EC 5.4.2.7). Catalysed by phosphopentomutase: LCAZH_0298.
* 2-Deoxy-D-ribose 5-phosphate <=> D-Glyceraldehyde 3-phosphate. 2-Deoxy-D-ribose 5-phosphate <=> D-Glyceraldehyde 3-phosphate + Acetaldehyde (R01066, EC 4.1.2.4). Catalysed by deoxyribose-phosphate aldolase: LCAZH_0009, LCAZH_0297.
* 2-Deoxy-D-ribose 5-phosphate <=> Deoxyribose. 2-Deoxy-D-ribose 5-phosphate + ADP <=> Deoxyribose + ATP (R02750, EC 2.7.1.15). Catalysed by ribokinase: LCAZH_0359.
* 3-Oxoacyl-[acyl-carrier protein] <=> (3R)-3-Hydroxyacyl-[acyl-carrier protein]. (3R)-3-Hydroxyacyl-[acyl-carrier protein] + NADP+ <=> 3-Oxoacyl-[acyl-carrier protein] + NADPH + H+ (R02767, EC 1.1.1.100). Catalysed by 3-oxoacyl-[acyl-carrier protein] reductase: LCAZH_0861, LCAZH_2017, LCAZH_2074.
* (3R)-3-Hydroxyacyl-[acyl-carrier protein] <=> trans-2,3-Dehydroacyl-[acyl-carrier protein]. (3R)-3-Hydroxyacyl-[acyl-carrier protein] <=> trans-2,3-Dehydroacyl-[acyl-carrier protein] + H2O (R10208, EC 4.2.1.59). Catalysed by 3-hydroxyacyl-[acyl-carrier-protein] dehydratase: LCAZH_2071, LCAZH_2080.
* UDP-N-acetylmuramoyl-L-alanine <=> UDP-N-acetylmuramoyl-L-alanyl-D-glutamate. ATP + UDP-N-acetylmuramoyl-L-alanine + D-Glutamate <=> ADP + Orthophosphate + UDP-N-acetylmuramoyl-L-alanyl-D-glutamate (R02783, EC 6.3.2.9). Catalysed by UDP-N-acetylmuramoylalanine--D-glutamate ligase: LCAZH_1262.
* UDP-N-acetylmuramoyl-L-alanyl-gamma-D-glutamyl-L-lysine <=> UDPMurNAc(oyl-L-Ala-D-gamma-Glu-L-Lys-D-Ala-D-Ala). ATP + UDP-N-acetylmuramoyl-L-alanyl-gamma-D-glutamyl-L-lysine + D-Alanyl-D-alanine <=> ADP + Orthophosphate + UDPMurNAc(oyl-L-Ala-D-gamma-Glu-L-Lys-D-Ala-D-Ala) (R04573, EC 6.3.2.10). Catalysed by UDP-N-acetylmuramoyl-tripeptide--D-alanyl-D-alanine ligase: LCAZH_2527.
* UDPMurNAc(oyl-L-Ala-D-gamma-Glu-L-Lys-D-Ala-D-Ala) <=> MurAc(oyl-L-Ala-D-gamma-Glu-L-Lys-D-Ala-D-Ala)-diphospho-undecaprenol. UDPMurNAc(oyl-L-Ala-D-gamma-Glu-L-Lys-D-Ala-D-Ala) + di-trans,poly-cis-Undecaprenyl phosphate <=> UMP + MurAc(oyl-L-Ala-D-gamma-Glu-L-Lys-D-Ala-D-Ala)-diphospho-undecaprenol (R05629, EC 2.7.8.13). Catalysed by phospho-N-acetylmuramoyl-pentapeptide-transferase: LCAZH_1261.
* MurAc(oyl-L-Ala-D-gamma-Glu-L-Lys-D-Ala-D-Ala)-diphospho-undecaprenol <=> Undecaprenyl-diphospho-N-acetylmuramoyl-(N-acetylglucosamine)-L-alanyl-gamma-D-glutamyl-L-lysyl-D-alanyl-D-alanine. MurAc(oyl-L-Ala-D-gamma-Glu-L-Lys-D-Ala-D-Ala)-diphospho-undecaprenol + UDP-N-acetyl-alpha-D-glucosamine <=> Undecaprenyl-diphospho-N-acetylmuramoyl-(N-acetylglucosamine)-L-alanyl-gamma-D-glutamyl-L-lysyl-D-alanyl-D-alanine + UDP (R05662, EC 2.4.1.227). Catalysed by UDP-N-acetylglucosamine--N-acetylmuramyl-(pentapeptide) pyrophosphoryl-undecaprenol N-acetylglucosamine transferase: LCAZH_1263.
* Undecaprenyl-diphospho-N-acetylmuramoyl-(N-acetylglucosamine)-L-alanyl-gamma-D-glutamyl-L-lysyl-D-alanyl-D-alanine <=> Undecaprenyl-diphospho-N-acetylmuramoyl-(N-acetylglucosamine)-L-alanyl-D-isoglutaminyl-L-lysyl-D-alanyl-D-alanine. ATP + Undecaprenyl-diphospho-N-acetylmuramoyl-(N-acetylglucosamine)-L-alanyl-gamma-D-glutamyl-L-lysyl-D-alanyl-D-alanine + Ammonia <=> ADP + Orthophosphate + Undecaprenyl-diphospho-N-acetylmuramoyl-(N-acetylglucosamine)-L-alanyl-D-isoglutaminyl-L-lysyl-D-alanyl-D-alanine (R05030, EC 6.3.5.13). Catalysed by lipid II isoglutaminyl synthase (glutamine-hydrolysing): LCAZH_0232; lipid II isoglutaminyl synthase (glutamine-hydrolysing): LCAZH_1141.
* Pantetheine <=> Pantetheine 4'-phosphate. ATP + Pantetheine <=> ADP + Pantetheine 4'-phosphate (R02971, EC 2.7.1.33). Catalysed by type I pantothenate kinase: LCAZH_1914.
* 3-Mercaptolactate <=> Mercaptopyruvate. 3-Mercaptolactate + NAD+ <=> Mercaptopyruvate + NADH + H+ (R03104, EC 1.1.1.27). Catalysed by L-lactate dehydrogenase: LCAZH_0554, LCAZH_2512, LCAZH_2572.
* UDP-N-acetylmuramoyl-L-alanine <=> UDP-N-acetylmuramate. ATP + UDP-N-acetylmuramate + L-Alanine <=> ADP + Orthophosphate + UDP-N-acetylmuramoyl-L-alanine (R03193, EC 6.3.2.8). Catalysed by UDP-N-acetylmuramate--alanine ligase: LCAZH_1701.
* 2-Carboxy-2,5-dihydro-5-oxofuran-2-acetate <=> 2-Oxo-2,3-dihydrofuran-5-acetate. 2-Carboxy-2,5-dihydro-5-oxofuran-2-acetate <=> 2-Oxo-2,3-dihydrofuran-5-acetate + CO2 (R03470, EC 4.1.1.44). Catalysed by 4-carboxymuconolactone decarboxylase: LCAZH_1205.
* 2',3'-Cyclic AMP <=> 3'-AMP. 2',3'-Cyclic AMP + H2O <=> 3'-AMP (R03537, EC 3.1.4.16). Catalysed by 2',3'-cyclic-nucleotide 2'-phosphodiesterase / 3'-nucleotidase: LCAZH_1347.
* 3'-AMP <=> Adenosine. 3'-AMP + H2O <=> Adenosine + Orthophosphate (R01562, EC 3.1.3.6). Catalysed by 2',3'-cyclic-nucleotide 2'-phosphodiesterase / 3'-nucleotidase: LCAZH_1347.
* 2',3'-Cyclic UMP <=> 3'-UMP. 2',3'-Cyclic UMP + H2O <=> 3'-UMP (R03538, EC 3.1.4.16). Catalysed by 2',3'-cyclic-nucleotide 2'-phosphodiesterase / 3'-nucleotidase: LCAZH_1347.
* 3'-UMP <=> Uridine. 3'-UMP + H2O <=> Uridine + Orthophosphate (R01877, EC 3.1.3.6). Catalysed by 2',3'-cyclic-nucleotide 2'-phosphodiesterase / 3'-nucleotidase: LCAZH_1347.
* Carbamate <=> Carbamoyl phosphate. ATP + Carbamate <=> ADP + Carbamoyl phosphate (R01395, EC 6.3.5.5). Catalysed by carbamoyl-phosphate synthase large subunit: LCAZH_1441; carbamoyl-phosphate synthase small subunit: LCAZH_1442.
* L-Selenocysteine <=> L-Alanine + Hydrogen selenide. L-Selenocysteine + Reduced acceptor <=> Hydrogen selenide + L-Alanine + Acceptor (R03599, EC 4.4.1.16). Catalysed by cysteine desulfurase / selenocysteine lyase: LCAZH_1172.
* Selenophosphoric acid <=> L-Selenocysteinyl-tRNA(Sec). L-Seryl-tRNA(Sec) + Selenophosphoric acid <=> L-Selenocysteinyl-tRNA(Sec) + Orthophosphate (R08219, EC 2.9.1.1). Catalysed by L-seryl-tRNA(Ser) seleniumtransferase: LCAZH_2717.
* Phylloquinone <=> Phylloquinol. Phylloquinone + NADH + H+ <=> Phylloquinol + NAD+ (R03816, EC 1.6.5.2). Catalysed by NAD(P)H dehydrogenase (quinone): LCAZH_1536.
* Glutaminyl-tRNA <=> L-Glutamyl-tRNA(Gln). Glutaminyl-tRNA + L-Glutamate + Orthophosphate + ADP <=> L-Glutamyl-tRNA(Gln) + L-Glutamine + ATP + H2O (R03905, EC 6.3.5.7). Catalysed by aspartyl-tRNA(Asn)/glutamyl-tRNA(Gln) amidotransferase subunit A: LCAZH_1036; aspartyl-tRNA(Asn)/glutamyl-tRNA(Gln) amidotransferase subunit B: LCAZH_1037; aspartyl-tRNA(Asn)/glutamyl-tRNA(Gln) amidotransferase subunit C: LCAZH_1035.
* L-Glutamyl-tRNA(Gln) <=> L-Glutamate. ATP + L-Glutamate + tRNA(Gln) <=> AMP + Diphosphate + L-Glutamyl-tRNA(Gln) (R03651, EC 6.1.1.24). Catalysed by nondiscriminating glutamyl-tRNA synthetase: LCAZH_2285.
* 2',3'-Cyclic CMP <=> 3'-CMP. 2',3'-Cyclic CMP + H2O <=> 3'-CMP (R03929, EC 3.1.4.16). Catalysed by 2',3'-cyclic-nucleotide 2'-phosphodiesterase / 3'-nucleotidase: LCAZH_1347.
* 3'-CMP <=> Cytidine. 3'-CMP + H2O <=> Cytidine + Orthophosphate (R02370, EC 3.1.3.6). Catalysed by 2',3'-cyclic-nucleotide 2'-phosphodiesterase / 3'-nucleotidase: LCAZH_1347.
* Globoside <=> alpha-D-Galactosyl-(1->4)-beta-D-galactosyl-(1->4)-beta-D-glucosyl-(1<->1)-ceramide. alpha-D-Galactosyl-(1->4)-beta-D-galactosyl-(1->4)-beta-D-glucosyl-(1<->1)-ceramide + N-Acetyl-D-galactosamine <=> Globoside + H2O (R04184, EC 3.2.1.52). Catalysed by hexosaminidase: LCAZH_0311.
* alpha-D-Galactosyl-(1->4)-beta-D-galactosyl-(1->4)-beta-D-glucosyl-(1<->1)-ceramide <=> Lactosylceramide. alpha-D-Galactosyl-(1->4)-beta-D-galactosyl-(1->4)-beta-D-glucosyl-(1<->1)-ceramide + H2O <=> D-Galactose + Lactosylceramide (R03618, EC 3.2.1.22). Catalysed by alpha-galactosidase: LCAZH_0992, LCAZH_2042.
* N-Acetyl-D-galactosaminyl-(N-acetylneuraminyl)-D-galactosyl-D-glucosylceramide <=> GM3. N-Acetyl-D-galactosaminyl-(N-acetylneuraminyl)-D-galactosyl-D-glucosylceramide + H2O <=> GM3 + N-Acetyl-D-galactosamine (R04586, EC 3.2.1.52). Catalysed by hexosaminidase: LCAZH_0311.
* L-Selenocystathionine <=> Selenohomocysteine. L-Selenocystathionine + H2O <=> Selenohomocysteine + Ammonia + Pyruvate (R04941, EC 4.4.1.13). Catalysed by cysteine-S-conjugate beta-lyase: LCAZH_0514; cysteine-S-conjugate beta-lyase: LCAZH_0330, LCAZH_0837.
* Selenohomocysteine <=> L-Selenomethionine. Selenohomocysteine + 5-Methyltetrahydropteroyltri-L-glutamate <=> L-Selenomethionine + Tetrahydropteroyltri-L-glutamate (R09365, EC 2.1.1.14). Catalysed by 5-methyltetrahydropteroyltriglutamate--homocysteine methyltransferase: LCAZH_0538.
* L-Selenomethionine <=> Selenomethionyl-tRNA(Met). ATP + L-Selenomethionine + tRNA(Met) <=> AMP + Diphosphate + Selenomethionyl-tRNA(Met) (R04773, EC 6.1.1.10). Catalysed by methionyl-tRNA synthetase: LCAZH_2568.
* GA2 <=> Lactosylceramide. GA2 + H2O <=> Lactosylceramide + N-Acetyl-D-galactosamine (R03492, EC 3.2.1.52). Catalysed by hexosaminidase: LCAZH_0311.
* 2',3'-Cyclic GMP <=> Guanosine 3'-phosphate. 2',3'-Cyclic GMP + H2O <=> Guanosine 3'-phosphate (R05135, EC 3.1.4.16). Catalysed by 2',3'-cyclic-nucleotide 2'-phosphodiesterase / 3'-nucleotidase: LCAZH_1347.
* Guanosine 3'-phosphate <=> Guanosine. Guanosine 3'-phosphate + H2O <=> Guanosine + Orthophosphate (R02148, EC 3.1.3.6). Catalysed by 2',3'-cyclic-nucleotide 2'-phosphodiesterase / 3'-nucleotidase: LCAZH_1347.
* trans-3-Chloroallyl aldehyde <=> trans-3-Chloro-2-propene-1-ol. trans-3-Chloro-2-propene-1-ol + NAD+ <=> trans-3-Chloroallyl aldehyde + NADH + H+ (R05233, EC 1.1.1.1). Catalysed by acetaldehyde dehydrogenase / alcohol dehydrogenase: LCAZH_0718.
* cis-3-Chloroallyl aldehyde <=> cis-3-Chloro-2-propene-1-ol. cis-3-Chloro-2-propene-1-ol + NAD+ <=> cis-3-Chloroallyl aldehyde + NADH + H+ (R05234, EC 1.1.1.1). Catalysed by acetaldehyde dehydrogenase / alcohol dehydrogenase: LCAZH_0718.
* Chloroacetic acid <=> Glycolate. Chloroacetic acid + H2O <=> Glycolate + Hydrochloric acid (R05287, EC 3.8.1.2). Catalysed by 2-haloacid dehalogenase: LCAZH_0756.
* 4-Chlorocatechol <=> 5-Chloro-2-hydroxymuconic semialdehyde. 4-Chlorocatechol + Oxygen <=> 5-Chloro-2-hydroxymuconic semialdehyde (R05406, EC 1.13.11.2). Catalysed by catechol 2,3-dioxygenase: LCAZH_1139.
* D-Sorbitol <=> Sorbitol 6-phosphate. Protein N(pi)-phospho-L-histidine + D-Sorbitol <=> Protein histidine + Sorbitol 6-phosphate (R05820, EC 2.7.1.198). Catalysed by glucitol/sorbitol PTS system EIIA component: LCAZH_0851, LCAZH_2727; glucitol/sorbitol PTS system EIIB component: LCAZH_2728; glucitol/sorbitol PTS system EIIC component: LCAZH_2729.
* Sorbitol 6-phosphate <=> D-Fructose 6-phosphate. Sorbitol 6-phosphate + NAD+ <=> D-Fructose 6-phosphate + NADH + H+ (R07133, EC 1.1.1.140). Catalysed by sorbitol-6-phosphate 2-dehydrogenase: LCAZH_0324, LCAZH_2732.
* (R)-Lipoate <=> Lipoyl-AMP. ATP + (R)-Lipoate <=> Diphosphate + Lipoyl-AMP (R07770, EC 6.3.1.20). Catalysed by lipoate---protein ligase: LCAZH_1463.
* N-Acetyl-D-galactosamine <=> N-Acetyl-D-galactosamine 6-phosphate. N-Acetyl-D-galactosamine + Protein N(pi)-phospho-L-histidine <=> N-Acetyl-D-galactosamine 6-phosphate + Protein histidine (R08366, EC 2.7.1.-). Catalysed by N-acetylgalactosamine PTS system EIIA component: LCAZH_0402, LCAZH_2662; N-acetylgalactosamine PTS system EIIB component: LCAZH_2665; N-acetylgalactosamine PTS system EIIC component: LCAZH_2664; N-acetylgalactosamine PTS system EIID component: LCAZH_2663.
* D-Galactosamine <=> D-Galactosamine 6-phosphate. D-Galactosamine + Protein N(pi)-phospho-L-histidine <=> D-Galactosamine 6-phosphate + Protein histidine (R08367, EC 2.7.1.-). Catalysed by N-acetylgalactosamine PTS system EIIA component: LCAZH_0402, LCAZH_2662.
* 1D-chiro-Inositol <=> 1-Keto-D-chiro-inositol. 1D-chiro-Inositol + NAD+ <=> 1-Keto-D-chiro-inositol + NADH + H+ (R09951, EC 1.1.1.369). Catalysed by myo-inositol 2-dehydrogenase / D-chiro-inositol 1-dehydrogenase: LCAZH_0256, LCAZH_0257.
* Linamarin <=> Acetone cyanohydrin. Linamarin + H2O <=> Acetone cyanohydrin + beta-D-Glucose (R10040, EC 3.2.1.21). Catalysed by beta-glucosidase: LCAZH_0636.
* (S)-2-Aminobutanoate <=> 2-Oxobutanoate. (S)-2-Aminobutanoate + 2-Oxoglutarate <=> 2-Oxobutanoate + L-Glutamate (R10991, EC 2.6.1.42). Catalysed by branched-chain amino acid aminotransferase: LCAZH_1980.
* (S)-2-Aminobutanoate <=> gamma-L-Glutamyl-L-2-aminobutyrate. ATP + L-Glutamate + (S)-2-Aminobutanoate <=> ADP + Orthophosphate + gamma-L-Glutamyl-L-2-aminobutyrate (R10993, EC 6.3.2.2). Catalysed by glutamate---cysteine ligase: LCAZH_1184.
* (R)-Lipoate <=> Enzyme N6-(lipoyl)lysine. ATP + (R)-Lipoate + [Lipoyl-carrier protein]-L-lysine <=> Protein N6-(lipoyl)lysine + AMP + Diphosphate (R11143, EC 6.3.1.20). Catalysed by lipoate---protein ligase: LCAZH_1463.
* Isomaltose <=> D-Glucose. Isomaltose + H2O <=> alpha-D-Glucose + D-Glucose (R01718, EC 3.2.1.10). Catalysed by oligo-1,6-glucosidase: LCAZH_0440, LCAZH_2653.
* Acyl-[acyl-carrier protein] <=> Acyl phosphate. Acyl-[acyl-carrier protein] + Orthophosphate <=> Acyl phosphate + Acyl-carrier protein (R12240, EC 2.3.1.274). Catalysed by phosphate acyltransferase: LCAZH_1603.
* (R)-Lipoate <=> Lipoylprotein. ATP + (R)-Lipoate + Glycine cleavage system H <=> Lipoylprotein + AMP + Diphosphate (R12433, EC 6.3.1.20). Catalysed by lipoate---protein ligase: LCAZH_1463.
* Dihydrolipoate <=> Dihydrolipoyl-AMP. ATP + Dihydrolipoate <=> Dihydrolipoyl-AMP + Diphosphate (R12434). Catalysed by lipoate---protein ligase: LCAZH_1463.
* Daidzin <=> Daidzein. Daidzin + H2O <=> Daidzein + beta-D-Glucose (R13051, EC 3.2.1.21). Catalysed by beta-glucosidase: LCAZH_0636.
* Acyl-[acyl-carrier protein] + Malonyl-[acyl-carrier protein] <=> 3-Oxoacyl-[acyl-carrier protein] + CO2 + Acyl-carrier protein (R02768, EC 2.3.1.179). Catalysed by 3-oxoacyl-[acyl-carrier-protein] synthase II: LCAZH_2073.

Other genes on the map:
* LCAZH_0133: cation transport ATPase [K01535; EC 7.1.2.1]
* LCAZH_2411: cadmium-/manganese-transporting P-type ATPase [K01535; EC 7.1.2.1]
* LCAZH_1149: ATP synthase F0F1 subunit A [K02108]
* LCAZH_1151: ATP synthase F0F1 subunit B [K02109]
* LCAZH_1150: ATP synthase F0F1 subunit C [K02110]
* LCAZH_1153: ATP synthase F0F1 subunit alpha [K02111; EC 7.1.2.2, 7.2.2.1]
* LCAZH_1155: ATP synthase F0F1 subunit beta [K02112; EC 7.1.2.2, 7.2.2.1]
* LCAZH_1152: ATP synthase F0F1 subunit delta [K02113]
* LCAZH_1156: ATP synthase F0F1 subunit epsilon [K02114]
* LCAZH_1154: ATP synthase F0F1 subunit gamma [K02115]
* LCAZH_2896: glucosamine-6-phosphate isomerase [K02564; EC 3.5.99.6]
* LCAZH_0540: hypothetical protein [K02849; EC 2.4.99.25]
* LCAZH_0755: hypothetical protein [K03693]
* LCAZH_2268: NADH dehydrogenase, FAD-containing subunit [K03885; EC 1.6.5.9]
* LCAZH_1472: membrane carboxypeptidase [K05366; EC 2.4.99.28, 3.4.16.4]
* LCAZH_0245: D-alanyl-D-alanine carboxypeptidase [K07258; EC 3.4.16.4]
* LCAZH_1260: cell division protein FtsI/penicillin-binding protein 2 [K08724]
* LCAZH_1716: membrane carboxypeptidase [K12555; EC 2.4.99.28, 3.4.16.4]
* LCAZH_1652: cell division protein FtsI/penicillin-binding protein 2 [K21465]

Name of this pathway: Metabolic pathways - Lacticaseibacillus paracasei Zhang
KEGG pathway lcz01100

Modules complete in this genome:
* Cysteine biosynthesis, serine => cysteine (M00021)
* C10-C20 isoprenoid biosynthesis, bacteria (M00364)
* Histidine biosynthesis, PRPP => histidine (M00026)
* De novo purine biosynthesis, PRPP + glutamine => IMP (M00048)
* Adenine ribonucleotide biosynthesis, IMP => ADP,ATP (M00049)
* Guanine ribonucleotide biosynthesis, IMP => GDP,GTP (M00050)
* Pyrimidine ribonucleotide biosynthesis, UMP => UDP/UTP,CDP/CTP (M00052)
* Deoxyribonucleotide biosynthesis, ADP/GDP/CDP/UDP => dATP/dGTP/dCTP/dUTP (M00053)
* C1-unit interconversion, prokaryotes (M00140)
* Formaldehyde assimilation, ribulose monophosphate pathway (M00345)
* Glycolysis, core module involving three-carbon compounds (M00002)
* Gluconeogenesis, oxaloacetate => fructose-6P (M00003)
* PRPP biosynthesis, ribose-5P => PRPP (M00005)
* Pentose phosphate pathway, oxidative phase, glucose-6P => ribulose-5P (M00006)
* Glycolysis (Embden-Meyerhof pathway), glucose => pyruvate (M00001)
* Lysine biosynthesis, acetyl-DAP pathway, aspartate => lysine (M00525)
* Proline biosynthesis, glutamate => proline (M00015)
* Threonine biosynthesis, aspartate => homoserine => threonine (M00018)
* Coenzyme A biosynthesis, pantothenate => CoA (M00120)
* UDP-Glc biosynthesis, Glc => UDP-Glc (M00549)
* Ascorbate degradation, ascorbate => D-xylulose-5P (M00550)
* Galactose degradation, Leloir pathway, galactose => alpha-D-glucose-1P (M00632)
* UDP-Gal biosynthesis, Gal => UDP-Gal (M00554)
* F-type ATPase, prokaryotes and chloroplasts (M00157)
* Phosphate acetyltransferase-acetate kinase pathway, acetyl-CoA => acetate (M00579)
* Pentose phosphate pathway, archaea, fructose-6P => ribose-5P (M00580)
* Fatty acid biosynthesis, initiation (M00082)
* Fatty acid biosynthesis, elongation (M00083)
* Pyruvate oxidation, pyruvate => acetyl-CoA (M00307)
* dTDP-L-Rha biosynthesis, Glc-1P => dTDP-L-Rha (M00793)
* Glycogen biosynthesis, glucose-1P => glycogen/starch (M00854)
* Pyrimidine deoxyribonucleotide biosynthesis, UDP => dTTP (M00938)
* UDP-GlcNAc biosynthesis, prokaryotes, Fru-6P => UDP-GlcNAc (M00909)
* Thiamine salvage pathway, HMP/HET => TMP (M00899)
* UDP-MurNAc biosynthesis, Fru-6P => UDP-MurNAc (M00995)

Related pathways:
* Glycolysis / Gluconeogenesis; Citrate cycle (TCA cycle); Pentose phosphate pathway; Pentose and glucuronate interconversions; Fructose and mannose metabolism; Galactose metabolism; Ascorbate and aldarate metabolism; Fatty acid biosynthesis; Fatty acid degradation; Ubiquinone and other terpenoid-quinone biosynthesis; Oxidative phosphorylation; Arginine biosynthesis; Purine metabolism; Pyrimidine metabolism; Alanine, aspartate and glutamate metabolism; Glycine, serine and threonine metabolism; Monobactam biosynthesis; Cysteine and methionine metabolism; Valine, leucine and isoleucine degradation; Valine, leucine and isoleucine biosynthesis; Lysine biosynthesis; Lysine degradation; Arginine and proline metabolism; Carbapenem biosynthesis; Histidine metabolism; Tyrosine metabolism; Phenylalanine metabolism; Chlorocyclohexane and chlorobenzene degradation; Benzoate degradation; Tryptophan metabolism; Phenylalanine, tyrosine and tryptophan biosynthesis; Taurine and hypotaurine metabolism; Selenocompound metabolism; Cyanoamino acid metabolism; D-Amino acid metabolism; Glutathione metabolism; Starch and sucrose metabolism; Other glycan degradation; Amino sugar and nucleotide sugar metabolism; Streptomycin biosynthesis; Polyketide sugar unit biosynthesis; Acarbose and validamycin biosynthesis; Lipopolysaccharide biosynthesis; O-Antigen nucleotide sugar biosynthesis; Peptidoglycan biosynthesis; Teichoic acid biosynthesis; Glycerolipid metabolism; Inositol phosphate metabolism; Glycerophospholipid metabolism; Sphingolipid metabolism; Pyruvate metabolism; Xylene degradation; Chloroalkane and chloroalkene degradation; Naphthalene degradation; Aminobenzoate degradation; Glyoxylate and dicarboxylate metabolism; Propanoate metabolism; Styrene degradation; Butanoate metabolism; C5-Branched dibasic acid metabolism; One carbon pool by folate; Methane metabolism; Carbon fixation by Calvin cycle; Other carbon fixation pathways; Thiamine metabolism; Riboflavin metabolism; Vitamin B6 metabolism; Nicotinate and nicotinamide metabolism; Pantothenate and CoA biosynthesis; Biotin metabolism; Lipoic acid metabolism; Folate biosynthesis; Porphyrin metabolism; Terpenoid backbone biosynthesis; Nitrogen metabolism; Sulfur metabolism; Degradation of flavonoids; Biosynthesis of various plant secondary metabolites
